One subsystem of 32021.6 (emmamglass/PATHGENN), a genome-scale metabolic model of Campylobacter jejuni subsp. doylei: 20 reactions and 21 genes.
The model file names no subsystems; reactions are grouped by the subsystem or pathway that their identifiers have in BiGG, VMH, KEGG or MetaCyc, so a group may be only a fragment of its pathway.
Identifiers like cjd:JJD26997_0710 are KEGG genes, often of other species, which seem to stand in for this genome's matching genes.

- CDP-4-dehydro-3,6-dideoxy-D-glucose + H2O + NAD <=> CDP-4-dehydro-6-deoxy-D-glucose + NADH + H+ in the cytosol. CDP-4-dehydro-3,6-dideoxy-D-glucose:NAD+ 3-oxydoreductase (EC 1.17.1.1), encoded by cjd:JJD26997_0710.
- H2O + NADP + CDP-4-dehydro-3,6-dideoxy-D-glucose <=> NADPH + H+ + CDP-4-dehydro-6-deoxy-D-glucose in the cytosol. CDP-4-dehydro-3,6-dideoxy-D-glucose:NADP+ 3-oxydoreductase (EC 1.17.1.1), encoded by cjd:JJD26997_0710.
- UDP-MurNAc + NADP <=> NADPH + H+ + UDP-N-acetylglucosamine enolpyruvate in the cytosol. UDP-N-acetylmuramate:NADP+ oxidoreductase (EC 1.1.1.158, 1.3.1.98), encoded by cjd:JJD26997_2050.
- UDP-MurNAc + NAD <=> NADH + H+ + UDP-N-acetylglucosamine enolpyruvate in the cytosol. UDP-N-acetylmuramate:NADP+ oxidoreductase (EC 1.1.1.158, 1.3.1.98), encoded by cjd:JJD26997_2050.
- N-Acetyl-D-glucosamine 6-phosphate <=> N-Acetylmannosamine 6-phosphate in the cytosol. N-Acetyl-D-glucosamine 6-phosphate 2-epimerase (EC 5.1.3.9), encoded by csn:Cyast_0602.
- H2O + Phosphoenolpyruvate + N-Acetylmannosamine 6-phosphate => N-Acetylneuraminate 9-phosphate + Phosphate in the cytosol. Phosphoenolpyruvate:N-Acetyl-D-Mannosamine-6-Phosphate C-(1-Carboxyvinyl)Transferase (Phosphate-Hydrolysing, 2-Carboxy-2-Oxoethyl-Forming) (EC 2.5.1.56, 2.5.1.57), encoded by vsa:VSAL_I3011.
- Chitobiose + H2O <=> 2 N-Acetyl-beta-D-glucosamine in the cytosol. chitobiose N-acetylglucosaminohydrolase (EC 3.2.1.52), encoded by gdj:Gdia_1396.
- D-Glucosamine phosphate <=> D-Glucosamine1-phosphate in the cytosol. Phosphoglucosamine Mutase (EC 5.4.2.10), encoded by cjd:JJD26997_1597.
- Acetyl-CoA + D-Glucosamine1-phosphate => CoA + H+ + N-Acetyl-D-glucosamine1-phosphate in the cytosol. Glucosamine-1-Phosphate N-Acetyltransferase (EC 2.3.1.157), encoded by cjd:JJD26997_1193.
- N-Acetyl-D-glucosamine1-phosphate + UTP <=> PPi + UDP-N-acetylglucosamine in the cytosol. Udp-N-Acetylglucosamine Diphosphorylase (EC 2.7.7.23), encoded by cjd:JJD26997_1193.
- UDP-N-acetylglucosamine <=> UDP-N-acetyl-D-mannosamine in the cytosol. UDP-N-acetyl-D-glucosamine 2-epimerase (EC 5.1.3.14), encoded by gka:GK3126 or tped:TPE_0195.
- UDP-N-acetylglucosamine + Phosphoenolpyruvate => UDP-N-acetylglucosamine enolpyruvate + Phosphate in the cytosol. Phosphoenolpyruvate:Udp-N-Acetyl-D-Glucosamine 1-Carboxyvinyl-Transferase (EC 2.5.1.7), encoded by cjd:JJD26997_1007.
- UDP-N-acetylglucosamine => UDP-2-acetamido-2,6-dideoxy-beta-L-arabino-4-hexulose + H2O in the cytosol. Udp-N-Acetylglucosamine Hydro-Lyase (Inverting; Udp-2-Acetamido-2,6-Dideoxy-Beta-L-Arabino-Hexos-4-Ulose-Forming) (EC 4.2.1.115), encoded by samy:DB32_004138 or cjd:JJD26997_0429.
- UDP-2-acetamido-4-amino-2,4,6-trideoxy-beta-L-altrose + 2-Oxoglutarate <=> UDP-2-acetamido-2,6-dideoxy-beta-L-arabino-4-hexulose + L-Glutamate in the cytosol. Udp-4-Amino-4,6-Dideoxy-N-Acetyl-Beta-L-Altrosamine:2-Oxoglutarate Aminotransferase (EC 2.6.1.92), encoded by cjd:JJD26997_0428 or camr:CAQ16704_1311.
- UDP-L-Ara4O + L-Glutamate <=> UDP-L-Ara4N + 2-Oxoglutarate in the cytosol. rxn07474 (EC 2.6.1.87, 2.6.1.92), encoded by arg:QT11_C0001G0506.
- Acetyl-CoA + UDP-2-acetamido-4-amino-2,4,6-trideoxy-beta-L-altrose => CoA + H+ + UDP-2,4-bis(acetamido)-2,4,6-trideoxy-beta-L-altropyranose in the cytosol. acetyl-CoA:UDP-4-amino-4,6-dideoxy-N-acetyl-beta-L-altrosamine 4-N-acetyltransferase (EC 2.3.1.-, 2.3.1.202), encoded by cjd:JJD26997_0400.
- UDP-2,4-bis(acetamido)-2,4,6-trideoxy-beta-L-altropyranose + H2O <=> 2,4-Bis(acetamido)-2,4,6-trideoxy-beta-L-altropyranose + UDP in the cytosol. UDP-2,4-bis(acetamido)-2,4,6-trideoxy-beta-L-altropyranose hydrolase (EC 3.6.1.57), encoded by cjd:JJD26997_0402.
- H2O + Phosphoenolpyruvate + 2,4-Bis(acetamido)-2,4,6-trideoxy-beta-L-altropyranose => 5,7-Bis(acetylamino)-3,5,7,9-tetradeoxy-L-glycero-alpha-L-manno-2-nonulopyranosonic acid + Phosphate in the cytosol. phosphoenolpyruvate:2,4-bis(acetylamino)-2,4,6-trideoxy-beta-L-altropyranose transferase (phosphate-hydrolysing, 2,7-acetylamino-transfering, 2-carboxy-2-oxoethyl-forming) (EC 2.5.1.97), encoded by cjd:JJD26997_0397.
- 5,7-Bis(acetylamino)-3,5,7,9-tetradeoxy-L-glycero-alpha-L-manno-2-nonulopyranosonic acid + CTP => CMP-5,7-diacetamido-3,5,7,9-tetradeoxy-L-glycero-alpha-L-manno-non-2-ulopyranosonate + PPi + H+ in the cytosol. CTP:pseudaminate cytidylyltransferase (EC 2.7.7.81), encoded by cux:CUP3940_0288 or cjd:JJD26997_0406 or eol:Emtol_0612.
- N-Acetyl-D-mannosamine + H2O + Phosphoenolpyruvate => 5-acetamido-3,5-dideoxy-D-glycero-beta-D-galacto-non-2-ulopyranosonate + Phosphate in the cytosol. phosphoenolpyruvate:N-acetyl-D-mannosamine C-(1-carboxyvinyl)transferase (phosphate-hydrolysing, 2-carboxy-2-oxoethyl-forming) (EC 2.5.1.56), encoded by vsa:VSAL_I3011.

Subsystem: Amino sugar and nucleotide sugar metabolism